Chloroalkane and chloroalkene degradation - Bacillus mycoides KBAB4
KEGG pathway bwe00625
Organism: Bacillus mycoides KBAB4 (Prokaryotes > Bacteria > Bacilli > Bacillus)
The steps and any description are KEGG's general ones. This genome's genes are matched to them by orthology.
Class: Metabolism > Xenobiotics biodegradation and metabolism

[Reactions]
- Chloroacetaldehyde => Chloroacetic acid. Chloroacetaldehyde + NAD+ + H2O <=> Chloroacetic acid + NADH + H+ (R05286, EC 1.2.1.3). Catalysed by aldehyde dehydrogenase (NAD+): BcerKBAB4_3257, BcerKBAB4_1200, BcerKBAB4_2634.
- Chloroacetic acid => Glycolate. Chloroacetic acid + H2O <=> Glycolate + Hydrochloric acid (R05287, EC 3.8.1.2). Catalysed by 2-haloacid dehalogenase: BcerKBAB4_3072, BcerKBAB4_5202.
- trans-3-Chloro-2-propene-1-ol => trans-3-Chloroallyl aldehyde. trans-3-Chloro-2-propene-1-ol + NAD+ <=> trans-3-Chloroallyl aldehyde + NADH + H+ (R05233, EC 1.1.1.1). Catalysed by acetaldehyde dehydrogenase / alcohol dehydrogenase: BcerKBAB4_4218; alcohol dehydrogenase, propanol-preferring: BcerKBAB4_2089.
- trans-3-Chloroallyl aldehyde => trans-3-Chloroacrylic acid. trans-3-Chloroallyl aldehyde + H2O <=> trans-3-Chloroacrylic acid + 2 H+ (R05237, EC 1.2.1.3). Catalysed by aldehyde dehydrogenase (NAD+): BcerKBAB4_3257, BcerKBAB4_1200, BcerKBAB4_2634.
- cis-3-Chloro-2-propene-1-ol => cis-3-Chloroallyl aldehyde. cis-3-Chloro-2-propene-1-ol + NAD+ <=> cis-3-Chloroallyl aldehyde + NADH + H+ (R05234, EC 1.1.1.1). Catalysed by acetaldehyde dehydrogenase / alcohol dehydrogenase: BcerKBAB4_4218; alcohol dehydrogenase, propanol-preferring: BcerKBAB4_2089.
- cis-3-Chloroallyl aldehyde => cis-3-Chloroacrylic acid. cis-3-Chloroallyl aldehyde + H2O <=> cis-3-Chloroacrylic acid + 2 H+ (R05238, EC 1.2.1.3). Catalysed by aldehyde dehydrogenase (NAD+): BcerKBAB4_3257, BcerKBAB4_1200, BcerKBAB4_2634.
